One subsystem of AGORA2 Salmonella enterica subsp enterica serovar Paratyphi C strain, a genome-scale metabolic model of Salmonella enterica subsp enterica serovar Paratyphi C strain, version 2.01: 202 reactions and 64 genes (part 2 of 2).

103. isotetradecanoyl-glycerol-3-phosphate O-acyltransferase, EC 2.3.1.15
   Glycerol 3-phosphate + H+ + fa1coa,Iso-C14:0 CoA Isotetradecanoyl-CoA => 1-isotetradecanoyl-sn-glycerol 3-phosphate (12-methyl-tridecanoyl, iso-C14) + CoA  (cytosol)
   Genes: (SPC_RS21410 or WP_001272784.1) or (SPC_RS16300 and SPC_RS12730)

104. isotetradecanoyl-1-acylglycerol-3-phosphate O-acyltransferase, EC 2.3.1.51
   1-isotetradecanoyl-sn-glycerol 3-phosphate (12-methyl-tridecanoyl, iso-C14) + fa1coa,Iso-C14:0 CoA Isotetradecanoyl-CoA => CoA + H+ + 1,2-diisotetradecanoyl-sn-glycerol 3-phosphate (12-methyl-tridecanoyl, iso-C14)  (cytosol)
   Genes: SPC_RS16120 or WP_000965730.1

105. isotetradecanoyl-phosphatidate cytidylyltransferase, EC 2.7.7.41
   CTP + H+ + 1,2-diisotetradecanoyl-sn-glycerol 3-phosphate (12-methyl-tridecanoyl, iso-C14) => CDP-1,2-diisotetradecanoylglycerol (12-methyl-tridecanoyl, iso-C14) + Diphosphate  (cytosol)
   Genes: SPC_RS01130 or WP_000922422.1

106. isotetradecanoyl-CDPdiacylglycerolsn-glycerol-3-phosphate 3-phosphatidyltransferase, EC 2.7.8.5
   CDP-1,2-diisotetradecanoylglycerol (12-methyl-tridecanoyl, iso-C14) + Glycerol 3-phosphate => CMP + H+ + Phosphatidylglycerophosphate (12-methyltridecanoyl, iso-C14)  (cytosol)
   Genes: WP_001160192.1 or SPC_RS08830

107. isotetradecanoyl-Phosphatidylglycerophosphate phosphohydrolase, EC 3.1.3.27
   H2O + Phosphatidylglycerophosphate (12-methyltridecanoyl, iso-C14) => Phosphatidylglycerol (12-methyltridecanoyl, iso-C14) + phosphate  (cytosol)
   Genes: (WP_000154063.1 or SPC_RS02140) or (WP_000948651.1 or SPC_RS10065)

108. isotetradecanoyl-CDPdiacylglycerol-serine O-phosphatidyltransferase, EC 2.7.8.8
   CDP-1,2-diisotetradecanoylglycerol (12-methyl-tridecanoyl, iso-C14) + L-serine => CMP + H+ + Phosphatidylserine (12-methyl-tridecanoyl, iso-C14)  (cytosol)
   Genes: SPC_RS13800

109. isotetradecanoyl-phosphatidylserine decarboxylase, EC 4.1.1.65
   H+ + Phosphatidylserine (12-methyl-tridecanoyl, iso-C14) => CO2 + Phosphatidylethanolamine (12-methyl-tridecanoyl, iso-C14)  (cytosol)
   Genes: SPC_RS22420

110. isopentadecanoyl-glycerol-3-phosphate O-acyltransferase, EC 2.3.1.15
   Glycerol 3-phosphate + H+ + fa3coa,Iso-C15:0 CoA Isopentadecanoyl-CoA => 1-isopentadecanoyl-sn-glycerol 3-phosphate (13-methyl-tetradecanoyl, iso-C15) + CoA  (cytosol)
   Genes: (SPC_RS21410 or WP_001272784.1) or (SPC_RS16300 and SPC_RS12730)

111. isopentadecanoyl-1-acylglycerol-3-phosphate O-acyltransferase, EC 2.3.1.51
   1-isopentadecanoyl-sn-glycerol 3-phosphate (13-methyl-tetradecanoyl, iso-C15) + fa3coa,Iso-C15:0 CoA Isopentadecanoyl-CoA => CoA + H+ + 1,2-diisopentadecanoyl-sn-glycerol 3-phosphate (13-methyl-tetradecanoyl, iso-C15)  (cytosol)
   Genes: SPC_RS16120 or WP_000965730.1

112. isopentadecanoyl-phosphatidate cytidylyltransferase, EC 2.7.7.41
   CTP + H+ + 1,2-diisopentadecanoyl-sn-glycerol 3-phosphate (13-methyl-tetradecanoyl, iso-C15) => CDP-1,2-diisopentadecanoylglycerol (13-methyl-tetradecanoyl, iso-C15) + Diphosphate  (cytosol)
   Genes: WP_000922422.1 or SPC_RS01130

113. isopentadecanoyl-CDPdiacylglycerolsn-glycerol-3-phosphate 3-phosphatidyltransferase, EC 2.7.8.5
   CDP-1,2-diisopentadecanoylglycerol (13-methyl-tetradecanoyl, iso-C15) + Glycerol 3-phosphate => CMP + H+ + Phosphatidylglycerophosphate (13-methyltetradecanoyl, iso-C15)  (cytosol)
   Genes: SPC_RS08830 or WP_001160192.1

114. isopentadecanoyl-Phosphatidylglycerophosphate phosphohydrolase, EC 3.1.3.27
   H2O + Phosphatidylglycerophosphate (13-methyltetradecanoyl, iso-C15) => Phosphatidylglycerol (13-methyltetradecanoyl, iso-C15) + phosphate  (cytosol)
   Genes: (WP_000154063.1 or SPC_RS02140) or (SPC_RS10065 or WP_000948651.1)

115. isopentadecanoyl-CDPdiacylglycerol-serine O-phosphatidyltransferase, EC 2.7.8.8
   CDP-1,2-diisopentadecanoylglycerol (13-methyl-tetradecanoyl, iso-C15) + L-serine => CMP + H+ + Phosphatidylserine (13-methyl-tetradecanoyl, iso-C15)  (cytosol)
   Genes: SPC_RS13800

116. isopentadecanoyl-phosphatidylserine decarboxylase, EC 4.1.1.65
   H+ + Phosphatidylserine (13-methyl-tetradecanoyl, iso-C15) => CO2 + Phosphatidylethanolamine (13-methyl-tetradecanoyl, iso-C15)  (cytosol)
   Genes: SPC_RS22420

117. isohexadecanoyl-glycerol-3-phosphate O-acyltransferase, EC 2.3.1.15
   Glycerol 3-phosphate + H+ + fa6coa,Iso-C16:0 CoA Isohexadecanoyl-CoA => 1-isohexadecanoyl-sn-glycerol 3-phosphate (14-methyl-pentadecanoyl, iso-C16) + CoA  (cytosol)
   Genes: (WP_001272784.1 or SPC_RS21410) or (SPC_RS12730 and SPC_RS16300)

118. isohexadecanoyl-1-acylglycerol-3-phosphate O-acyltransferase, EC 2.3.1.51
   1-isohexadecanoyl-sn-glycerol 3-phosphate (14-methyl-pentadecanoyl, iso-C16) + fa6coa,Iso-C16:0 CoA Isohexadecanoyl-CoA => CoA + H+ + 1,2-diisohexadecanoyl-sn-glycerol 3-phosphate (14-methyl-pentadecanoyl, iso-C16)  (cytosol)
   Genes: WP_000965730.1 or SPC_RS16120

119. isohexadecanoyl-phosphatidate cytidylyltransferase, EC 2.7.7.41
   CTP + H+ + 1,2-diisohexadecanoyl-sn-glycerol 3-phosphate (14-methyl-pentadecanoyl, iso-C16) => CDP-1,2-diisohexadecanoylglycerol (14-methyl-pentadecanoyl, iso-C16) + Diphosphate  (cytosol)
   Genes: SPC_RS01130 or WP_000922422.1

120. isohexadecanoyl-CDPdiacylglycerolsn-glycerol-3-phosphate 3-phosphatidyltransferase, EC 2.7.8.5
   CDP-1,2-diisohexadecanoylglycerol (14-methyl-pentadecanoyl, iso-C16) + Glycerol 3-phosphate => CMP + H+ + Phosphatidylglycerophosphate (14-methylpentadecanoyl, iso-C16)  (cytosol)
   Genes: WP_001160192.1 or SPC_RS08830

121. isohexadecanoyl-Phosphatidylglycerophosphate phosphohydrolase, EC 3.1.3.27
   H2O + Phosphatidylglycerophosphate (14-methylpentadecanoyl, iso-C16) => Phosphatidylglycerol (14-methylpentadecanoyl, iso-C16) + phosphate  (cytosol)
   Genes: (WP_000154063.1 or SPC_RS02140) or (WP_000948651.1 or SPC_RS10065)

122. isohexadecanoyl-CDPdiacylglycerol-serine O-phosphatidyltransferase, EC 2.7.8.8
   CDP-1,2-diisohexadecanoylglycerol (14-methyl-pentadecanoyl, iso-C16) + L-serine => CMP + H+ + Phosphatidylserine (14-methyl-pentadecanoyl, iso-C16)  (cytosol)
   Genes: SPC_RS13800

123. isohexadecanoyl-phosphatidylserine decarboxylase, EC 4.1.1.65
   H+ + Phosphatidylserine (14-methyl-pentadecanoyl, iso-C16) => CO2 + Phosphatidylethanolamine (14-methyl-pentadecanoyl, iso-C16)  (cytosol)
   Genes: SPC_RS22420

124. isoheptadecanoyl-glycerol-3-phosphate O-acyltransferase, EC 2.3.1.15
   Glycerol 3-phosphate + fa11coa, Iso-C17:0 CoA Isoheptadecanoyl-CoA => 1-isoheptadecanoyl-sn-glycerol 3-phosphate (15-methyl-hexadecanoyl, iso-C17) + CoA  (cytosol)
   Genes: (SPC_RS21410 or WP_001272784.1) or (SPC_RS16300 and SPC_RS12730)

125. isoheptadecanoyl-1-acylglycerol-3-phosphate O-acyltransferase, EC 2.3.1.51
   1-isoheptadecanoyl-sn-glycerol 3-phosphate (15-methyl-hexadecanoyl, iso-C17) + fa11coa, Iso-C17:0 CoA Isoheptadecanoyl-CoA => CoA + 1,2-diisoheptadecanoyl-sn-glycerol 3-phosphate (15-methyl-hexadecanoyl, iso-C17)  (cytosol)
   Genes: WP_000965730.1 or SPC_RS16120

126. isoheptadecanoyl-phosphatidate cytidylyltransferase, EC 2.7.7.41
   CTP + H+ + 1,2-diisoheptadecanoyl-sn-glycerol 3-phosphate (15-methyl-hexadecanoyl, iso-C17) => CDP-1,2-diisoheptadecanoylglycerol (15-methyl-hexadecanoyl, iso-C17) + Diphosphate  (cytosol)
   Genes: SPC_RS01130 or WP_000922422.1

127. isoheptadecanoyl-CDPdiacylglycerolsn-glycerol-3-phosphate 3-phosphatidyltransferase, EC 2.7.8.5
   CDP-1,2-diisoheptadecanoylglycerol (15-methyl-hexadecanoyl, iso-C17) + Glycerol 3-phosphate => CMP + H+ + Phosphatidylglycerophosphate (15-methyl-hexadecanoyl, iso-C17)  (cytosol)
   Genes: SPC_RS08830 or WP_001160192.1

128. isoheptadecanoyl-Phosphatidylglycerophosphate phosphohydrolase, EC 3.1.3.27
   H2O + Phosphatidylglycerophosphate (15-methyl-hexadecanoyl, iso-C17) => Phosphatidylglycerol (15-methyl-hexadecanoyl, iso-C17) + phosphate  (cytosol)
   Genes: (SPC_RS02140 or WP_000154063.1) or (WP_000948651.1 or SPC_RS10065)

129. isoheptadecanoyl-CDPdiacylglycerol-serine O-phosphatidyltransferase, EC 2.7.8.8
   CDP-1,2-diisoheptadecanoylglycerol (15-methyl-hexadecanoyl, iso-C17) + L-serine => CMP + H+ + Phosphatidylserine (15-methyl-hexadecanoyl, iso-C17)  (cytosol)
   Genes: SPC_RS13800

130. isoheptadecanoyl-phosphatidylserine decarboxylase, EC 4.1.1.65
   H+ + Phosphatidylserine (15-methyl-hexadecanoyl, iso-C17) => CO2 + Phosphatidylethanolamine (15-methyl-hexadecanoyl, iso-C17)  (cytosol)
   Genes: SPC_RS22420

131. Glycerol-3-Phosphate Dehydrogenase (NAD), EC 1.1.1.94
   Glycerol 3-phosphate + NAD+ <=> Dihydroxyacetone phosphate + H+ + NADH  (cytosol)
   Genes: SPC_RS18775 or SPC_RS18775

132. Alkaline Phosphatase, EC 3.1.3.1
   Dihydroxyacetone phosphate + H2O => glycerone + phosphate  (cytosol)
   Genes: WP_000217902.1 or WP_000985570.1

133. Acyl-CoA:glycerone-phosphate O-acyltransferase
   Acyl coenzyme A + Dihydroxyacetone phosphate <=> 1-acylglycerone 3-phosphate(2-) + CoA + H+  (cytosol)
   Genes: SPC_RS21140 or WP_001122767.1

134. glycerol-3-phosphate dehydrogenase (NADP), EC 1.1.1.94
   Glycerol 3-phosphate + NADP+ => Dihydroxyacetone phosphate + H+ + NADPH  (cytosol)
   Genes: SPC_RS18775 or SPC_RS18775

135. glycerol-3-phosphate dehydrogenase (ubiquinone-8), EC 1.1.99.5
   Glycerol 3-phosphate + Ubiquinone-8 => Dihydroxyacetone phosphate + Ubiquinol-8  (cytosol)
   Genes: WP_000448190.1

136. glycerol-3-phosphate dehydrogenase (menaquinone-8), EC 1.1.99.5
   Glycerol 3-phosphate + Menaquinone 8 => Dihydroxyacetone phosphate + Menaquinol 8  (cytosol)
   Genes: SPC_RS17865 or ((WP_000667145.1 or SPC_RS07140) and SPC_RS07145)

137. glycerol-3-phosphate dehydrogenase (demethylmenaquinone-8), EC 1.1.99.5
   2-Demethylmenaquinone 8 + Glycerol 3-phosphate => 2-Demethylmenaquinol 8 + Dihydroxyacetone phosphate  (cytosol)
   Genes: SPC_RS17865 or (SPC_RS07145 and (SPC_RS07140 or WP_000667145.1))

138. glycerol 3 phosphate dehydrogenase FAD irreversible
   FAD + Glycerol 3-phosphate => Dihydroxyacetone phosphate + FADH2  (cytosol)
   Genes: (WP_000667145.1 or SPC_RS07140) or SPC_RS17865 or SPC_RS07145 or WP_000448190.1

139. Phosphatidylserine syntase (n-C14:0), EC 2.7.8.8
   CDP-1,2-ditetradecanoylglycerol + L-serine => CMP + H+ + phosphatidylserine (ditetradecanoyl, n-C14:0)  (cytosol)
   Genes: SPC_RS13800

140. Phosphatidylserine decarboxylase (n-C14:0), EC 4.1.1.65
   H+ + phosphatidylserine (ditetradecanoyl, n-C14:0) => CO2 + phosphatidylethanolamine (ditetradecanoyl, n-C14:0)  (cytosol)
   Genes: SPC_RS22420

141. N-Acyl-L-amino-acid amidohydrolase
   N-Acyl-L-amino acid + H2O <=> R total + H+ + L-2-Amino acid  (cytosol)
   Genes: WP_001277823.1

142. 6-carboxyhexanoate-CoA ligase, EC 6.2.1.14
   ATP + CoA + Pimelate => AMP + Pimeloyl-CoA + Diphosphate  (cytosol)

143. diacylglycerol kinase (n-C12:0), EC 2.7.1.107
   1,2-Diacyl-sn-glycerol (didodecanoyl, n-C12:0) + ATP => ADP + H+ + 1,2-didodecanoyl-sn-glycerol 3-phosphate  (cytosol)
   Genes: WP_000002900.1 or SPC_RS21415

144. diacylglycerol kinase (n-C14:0), EC 2.7.1.107
   1,2-Diacyl-sn-glycerol (ditetradecanoyl, n-C14:0) + ATP => ADP + H+ + 1,2-ditetradecanoyl-sn-glycerol 3-phosphate  (cytosol)
   Genes: WP_000002900.1 or SPC_RS21415

145. diacylglycerol kinase (n-C14:1), EC 2.7.1.107
   1,2-Diacyl-sn-glycerol (ditetradec-7-enoyl, n-C14:1) + ATP => ADP + H+ + 1,2-ditetradec-7-enoyl-sn-glycerol 3-phosphate  (cytosol)
   Genes: WP_000002900.1 or SPC_RS21415

146. diacylglycerol kinase (n-C16:0), EC 2.7.1.107
   1,2-Diacyl-sn-glycerol (dihexadecanoyl, n-C16:0) + ATP => ADP + H+ + 1,2-dihexadecanoyl-sn-glycerol 3-phosphate  (cytosol)
   Genes: SPC_RS21415 or WP_000002900.1

147. diacylglycerol kinase (n-C16:1), EC 2.7.1.107
   1,2-Diacyl-sn-glycerol (dihexadec-9-enoyl, n-C16:1) + ATP => ADP + H+ + 1,2-dihexadec-9-enoyl-sn-glycerol 3-phosphate  (cytosol)
   Genes: SPC_RS21415 or WP_000002900.1

148. diacylglycerol kinase (n-C18:0), EC 2.7.1.107
   1,2-Diacyl-sn-glycerol (dioctadecanoyl, n-C18:0) + ATP => ADP + H+ + 1,2-dioctadecanoyl-sn-glycerol 3-phosphate  (cytosol)
   Genes: SPC_RS21415 or WP_000002900.1

149. diacylglycerol kinase (n-C18:1), EC 2.7.1.107
   1,2-Diacyl-sn-glycerol (dioctadec-11-enoyl, n-C18:1) + ATP => ADP + H+ + 1,2-dioctadec-11-enoyl-sn-glycerol 3-phosphate  (cytosol)
   Genes: WP_000002900.1 or SPC_RS21415

150. Ethanolamine-Phosphate Cytidylyltransferase, EC 2.7.7.14
   (2-Aminoethyl)phosphonate + CTP + H+ => CMP-2-aminoethylphosphonate + Diphosphate  (cytosol)
   Genes: SPC_RS03245

151. Glycerophosphodiester Phosphodiesterase (Glycerophosphocholine), EC 3.1.4.2, 3.1.4.46
   sn-Glycero-3-phosphocholine + H2O => Choline + Glycerol 3-phosphate + H+  (cytosol)
   Genes: (WP_000073538.1 or WP_001195118.1 or SPC_RS17995) or SPC_RS07155

152. Choline dehydrogenase (NADP)
   Choline + NADP+ <=> betaine aldehyde + H+ + NADPH  (cytosol)
   Genes: SPC_RS23015 or WP_000645183.1 or WP_000152565.1 or SPC_RS10810 or SPC_RS09875

153. Phosphatidylcholine:Sterol O-Acyltransferase, EC 2.3.1.43
   cholesterol + Phosphatidylcholine => lysophosphatidylcholine + cholesterol ester  (cytosol)
   Genes: SPC_RS03930 or WP_000118946.1

154. Lysolecithin 2,3-acylmutase
   2-Acyl-Sn-Glycero-3-Phosphocholine <=> lysophosphatidylcholine  (cytosol)
   Genes: SPC_RS16700 or WP_000071172.1

155. anteisoheptadecanoyl-Diacylglycerol kinase, EC 2.7.1.107
   1,2-Dianteisoheptadecanoyl-sn-glycerol + ATP => ADP + H+ + 1,2-dianteisoheptadecanoyl-sn-glycerol 3-phosphate (14-methyl-hexadecanoyl, anteiso-C17)  (cytosol)
   Genes: SPC_RS21415 or WP_000002900.1

156. anteisopentadecanoyl-Diacylglycerol kinase, EC 2.7.1.107
   1,2-Dianteisopentadecanoyl-sn-glycerol + ATP => ADP + H+ + 1,2-dianteisopentadecanoyl-sn-glycerol 3-phosphate (12-methyl-tetradecanoyl, anteiso-C15)  (cytosol)
   Genes: SPC_RS21415 or WP_000002900.1

157. isoheptadecanoyl-Diacylglycerol kinase, EC 2.7.1.107
   1,2-Diisoheptadecanoyl-sn-glycerol + ATP => ADP + H+ + 1,2-diisoheptadecanoyl-sn-glycerol 3-phosphate (15-methyl-hexadecanoyl, iso-C17)  (cytosol)
   Genes: SPC_RS21415 or WP_000002900.1

158. isohexadecanoyl-Diacylglycerol kinase, EC 2.7.1.107
   1,2-Diisohexadecanoyl-sn-glycerol + ATP => ADP + H+ + 1,2-diisohexadecanoyl-sn-glycerol 3-phosphate (14-methyl-pentadecanoyl, iso-C16)  (cytosol)
   Genes: WP_000002900.1 or SPC_RS21415

159. isopentadecanoyl-Diacylglycerol kinase, EC 2.7.1.107
   1,2-Diisopentadecanoyl-sn-glycerol + ATP => ADP + H+ + 1,2-diisopentadecanoyl-sn-glycerol 3-phosphate (13-methyl-tetradecanoyl, iso-C15)  (cytosol)
   Genes: SPC_RS21415 or WP_000002900.1

160. isotetradecanoyl-Diacylglycerol kinase, EC 2.7.1.107
   1,2-Diisotetradecanoyl-sn-glycerol + ATP => ADP + H+ + 1,2-diisotetradecanoyl-sn-glycerol 3-phosphate (12-methyl-tridecanoyl, iso-C14)  (cytosol)
   Genes: WP_000002900.1 or SPC_RS21415

161. Lysophospholipase L1 (2-acylglycerophosphoethanolamine, n-C12:0), EC 3.1.1.5
   1-Acyl-sn-glycero-3-phosphoethanolamine (n-C12:0) + H2O => laurate + sn-Glycero-3-phosphoethanolamine + H+  (cytosol)
   Genes: SPC_RS20260 or WP_000487685.1

162. Glycerophosphodiester phosphodiesterase (Glycerophosphoethanolamine), EC 3.1.4.46
   sn-Glycero-3-phosphoethanolamine + H2O => Ethanolamine + Glycerol 3-phosphate + H+  (cytosol)
   Genes: (SPC_RS17995 or WP_001195118.1 or WP_000073538.1) or SPC_RS07155

163. Lysophospholipase L1 (2-acylglycerophosphoethanolamine, n-C14:0), EC 3.1.1.5
   1-Acyl-sn-glycero-3-phosphoethanolamine (n-C14:0) + H2O => sn-Glycero-3-phosphoethanolamine + H+ + tetradecanoate (n-C14:0)  (cytosol)
   Genes: WP_000487685.1 or SPC_RS20260

164. Lysophospholipase L1 (2-acylglycerophosphoethanolamine, n-C14:1), EC 3.1.1.5
   1-Acyl-sn-glycero-3-phosphoethanolamine (n-C14:1) + H2O => sn-Glycero-3-phosphoethanolamine + H+ + tetradecenoate (n-C14:1)  (cytosol)
   Genes: SPC_RS20260 or WP_000487685.1

165. Lysophospholipase L1 (2-acylglycerophosphoethanolamine, n-C16:0), EC 3.1.1.5
   1-Acyl-sn-glycero-3-phosphoethanolamine (n-C16:0) + H2O => sn-Glycero-3-phosphoethanolamine + H+ + Hexadecanoate (n-C16:0)  (cytosol)
   Genes: SPC_RS20260 or WP_000487685.1

166. Lysophospholipase L1 (2-acylglycerophosphoethanolamine, n-C16:1), EC 3.1.1.5
   1-Acyl-sn-glycero-3-phosphoethanolamine (n-C16:1) + H2O => sn-Glycero-3-phosphoethanolamine + H+ + Hexadecenoate (n-C16:1)  (cytosol)
   Genes: WP_000487685.1 or SPC_RS20260

167. Lysophospholipase L1 (2-acylglycerophosphoethanolamine, n-C18:0), EC 3.1.1.5
   1-Acyl-sn-glycero-3-phosphoethanolamine (n-C18:0) + H2O => sn-Glycero-3-phosphoethanolamine + H+ + octadecanoate (n-C18:0)  (cytosol)
   Genes: SPC_RS20260 or WP_000487685.1

168. Lysophospholipase L1 (2-acylglycerophosphoethanolamine, n-C18:1), EC 3.1.1.5
   1-Acyl-sn-glycero-3-phosphoethanolamine (n-C18:1) + H2O => sn-Glycero-3-phosphoethanolamine + H+ + octadecenoate (n-C18:1)  (cytosol)
   Genes: WP_000487685.1 or SPC_RS20260

169. Lysophospholipase L1 (2-acylglycerophosphoglycerol, n-C12:0), EC 3.1.1.5
   1-Acyl-sn-glycero-3-phosphoglycerol (n-C12:0) + H2O => laurate + Glycerophosphoglycerol + H+  (cytosol)
   Genes: WP_000487685.1 or SPC_RS20260

170. Glycerophosphodiester phosphodiesterase (Glycerophosphoglycerol), EC 3.1.4.46
   Glycerophosphoglycerol + H2O => Glycerol 3-phosphate + Glycerol + H+  (cytosol)
   Genes: (SPC_RS17995 or WP_001195118.1 or WP_000073538.1) or SPC_RS07155

171. Lysophospholipase L1 (2-acylglycerophosphoglycerol, n-C14:0), EC 3.1.1.5
   1-Acyl-sn-glycero-3-phosphoglycerol (n-C14:0) + H2O => Glycerophosphoglycerol + H+ + tetradecanoate (n-C14:0)  (cytosol)
   Genes: SPC_RS20260 or WP_000487685.1

172. Lysophospholipase L1 (2-acylglycerophosphoglycerol, n-C14:1), EC 3.1.1.5
   1-Acyl-sn-glycero-3-phosphoglycerol (n-C14:1) + H2O => Glycerophosphoglycerol + H+ + tetradecenoate (n-C14:1)  (cytosol)
   Genes: WP_000487685.1 or SPC_RS20260

173. Lysophospholipase L1 (2-acylglycerophosphoglycerol, n-C16:0), EC 3.1.1.5
   1-Acyl-sn-glycero-3-phosphoglycerol (n-C16:0) + H2O => Glycerophosphoglycerol + H+ + Hexadecanoate (n-C16:0)  (cytosol)
   Genes: WP_000487685.1 or SPC_RS20260

174. Lysophospholipase L1 (2-acylglycerophosphoglycerol, n-C16:1), EC 3.1.1.5
   1-Acyl-sn-glycero-3-phosphoglycerol (n-C16:1) + H2O => Glycerophosphoglycerol + H+ + Hexadecenoate (n-C16:1)  (cytosol)
   Genes: WP_000487685.1 or SPC_RS20260

175. Lysophospholipase L1 (2-acylglycerophosphoglycerol, n-C18:0), EC 3.1.1.5
   1-Acyl-sn-glycero-3-phosphoglycerol (n-C18:0) + H2O => Glycerophosphoglycerol + H+ + octadecanoate (n-C18:0)  (cytosol)
   Genes: WP_000487685.1 or SPC_RS20260

176. Lysophospholipase L1 (2-acylglycerophosphoglycerol, n-C18:1), EC 3.1.1.5
   1-Acyl-sn-glycero-3-phosphoglycerol (n-C18:1) + H2O => Glycerophosphoglycerol + H+ + octadecenoate (n-C18:1)  (cytosol)
   Genes: WP_000487685.1 or SPC_RS20260

177. Lysophospholipase L2 (2-acylglycerophosphotidate, n-C12:0), EC 3.1.1.5
   2-dodecanoyl-sn-glycerol 3-phosphate + H2O => laurate + Glycerol 3-phosphate + 2 H+  (cytosol)
   Genes: WP_000487685.1 or SPC_RS20260

178. Lysophospholipase L2 (2-acylglycerophosphotidate, n-C14:0), EC 3.1.1.5
   2-tetradecanoyl-sn-glycerol 3-phosphate + H2O => Glycerol 3-phosphate + 2 H+ + tetradecanoate (n-C14:0)  (cytosol)
   Genes: WP_000487685.1 or SPC_RS20260

179. Lysophospholipase L2 (2-acylglycerophosphotidate, n-C14:1), EC 3.1.1.5
   2-tetradec-7-enoyl-sn-glycerol 3-phosphate + H2O => Glycerol 3-phosphate + 2 H+ + tetradecenoate (n-C14:1)  (cytosol)
   Genes: SPC_RS20260 or WP_000487685.1

180. Lysophospholipase L2 (2-acylglycerophosphotidate, n-C16:0), EC 3.1.1.5
   2-hexadecanoyl-sn-glycerol 3-phosphate + H2O => Glycerol 3-phosphate + 2 H+ + Hexadecanoate (n-C16:0)  (cytosol)
   Genes: SPC_RS20260 or WP_000487685.1

181. Lysophospholipase L2 (2-acylglycerophosphotidate, n-C16:1), EC 3.1.1.5
   2-hexadec-9-enoyl-sn-glycerol 3-phosphate + H2O => Glycerol 3-phosphate + 2 H+ + Hexadecenoate (n-C16:1)  (cytosol)
   Genes: WP_000487685.1 or SPC_RS20260

182. Lysophospholipase L2 (2-acylglycerophosphotidate, n-C18:0), EC 3.1.1.5
   2-octadecanoyl-sn-glycerol 3-phosphate + H2O => Glycerol 3-phosphate + 2 H+ + octadecanoate (n-C18:0)  (cytosol)
   Genes: WP_000487685.1 or SPC_RS20260

183. Lysophospholipase L2 (2-acylglycerophosphotidate, n-C18:1), EC 3.1.1.5
   2-octadec-11-enoyl-sn-glycerol 3-phosphate + H2O => Glycerol 3-phosphate + 2 H+ + octadecenoate (n-C18:1)  (cytosol)
   Genes: SPC_RS20260 or WP_000487685.1

184. Lysophospholipase L2 (2-acylglycerophosphoethanolamine, n-C12:0), EC 3.1.1.5
   2-Acyl-sn-glycero-3-phosphoethanolamine (n-C12:0) + H2O => laurate + sn-Glycero-3-phosphoethanolamine + H+  (cytosol)
   Genes: SPC_RS20260 or WP_000487685.1

185. Lysophospholipase L2 (2-acylglycerophosphoethanolamine, n-C14:0), EC 3.1.1.5
   2-Acyl-sn-glycero-3-phosphoethanolamine (n-C14:0) + H2O => sn-Glycero-3-phosphoethanolamine + H+ + tetradecanoate (n-C14:0)  (cytosol)
   Genes: WP_000487685.1 or SPC_RS20260

186. Lysophospholipase L2 (2-acylglycerophosphoethanolamine, n-C14:1), EC 3.1.1.5
   2-Acyl-sn-glycero-3-phosphoethanolamine (n-C14:1) + H2O => sn-Glycero-3-phosphoethanolamine + H+ + tetradecenoate (n-C14:1)  (cytosol)
   Genes: WP_000487685.1 or SPC_RS20260

187. Lysophospholipase L2 (2-acylglycerophosphoethanolamine, n-C16:0), EC 3.1.1.5
   2-Acyl-sn-glycero-3-phosphoethanolamine (n-C16:0) + H2O => sn-Glycero-3-phosphoethanolamine + H+ + Hexadecanoate (n-C16:0)  (cytosol)
   Genes: SPC_RS20260 or WP_000487685.1

188. Lysophospholipase L2 (2-acylglycerophosphoethanolamine, n-C16:1), EC 3.1.1.5
   2-Acyl-sn-glycero-3-phosphoethanolamine (n-C16:1) + H2O => sn-Glycero-3-phosphoethanolamine + H+ + Hexadecenoate (n-C16:1)  (cytosol)
   Genes: WP_000487685.1 or SPC_RS20260

189. Lysophospholipase L2 (2-acylglycerophosphoethanolamine, n-C18:0), EC 3.1.1.5
   2-Acyl-sn-glycero-3-phosphoethanolamine (n-C18:0) + H2O => sn-Glycero-3-phosphoethanolamine + H+ + octadecanoate (n-C18:0)  (cytosol)
   Genes: SPC_RS20260 or WP_000487685.1

190. Lysophospholipase L2 (2-acylglycerophosphoethanolamine, n-C18:1), EC 3.1.1.5
   2-Acyl-sn-glycero-3-phosphoethanolamine (n-C18:1) + H2O => sn-Glycero-3-phosphoethanolamine + H+ + octadecenoate (n-C18:1)  (cytosol)
   Genes: SPC_RS20260 or WP_000487685.1

191. Lysophospholipase L2 (2-acylglycerophosphoglycerol, n-C12:0), EC 3.1.1.5
   2-Acyl-sn-glycero-3-phosphoglycerol (n-C12:0) + H2O => laurate + Glycerophosphoglycerol + H+  (cytosol)
   Genes: WP_000487685.1 or SPC_RS20260

192. Lysophospholipase L2 (2-acylglycerophosphoglycerol, n-C14:0), EC 3.1.1.5
   2-Acyl-sn-glycero-3-phosphoglycerol (n-C14:0) + H2O => Glycerophosphoglycerol + H+ + tetradecanoate (n-C14:0)  (cytosol)
   Genes: WP_000487685.1 or SPC_RS20260

193. Lysophospholipase L2 (2-acylglycerophosphoglycerol, n-C14:1), EC 3.1.1.5
   2-Acyl-sn-glycero-3-phosphoglycerol (n-C14:1) + H2O => Glycerophosphoglycerol + H+ + tetradecenoate (n-C14:1)  (cytosol)
   Genes: SPC_RS20260 or WP_000487685.1

194. Lysophospholipase L2 (2-acylglycerophosphoglycerol, n-C16:0), EC 3.1.1.5
   2-Acyl-sn-glycero-3-phosphoglycerol (n-C16:0) + H2O => Glycerophosphoglycerol + H+ + Hexadecanoate (n-C16:0)  (cytosol)
   Genes: SPC_RS20260 or WP_000487685.1

195. Lysophospholipase L2 (2-acylglycerophosphoglycerol, n-C16:1), EC 3.1.1.5
   2-Acyl-sn-glycero-3-phosphoglycerol (n-C16:1) + H2O => Glycerophosphoglycerol + H+ + Hexadecenoate (n-C16:1)  (cytosol)
   Genes: SPC_RS20260 or WP_000487685.1

196. Lysophospholipase L2 (2-acylglycerophosphoglycerol, n-C18:0), EC 3.1.1.5
   2-Acyl-sn-glycero-3-phosphoglycerol (n-C18:0) + H2O => Glycerophosphoglycerol + H+ + octadecanoate (n-C18:0)  (cytosol)
   Genes: WP_000487685.1 or SPC_RS20260

197. Lysophospholipase L2 (2-acylglycerophosphoglycerol, n-C18:1), EC 3.1.1.5
   2-Acyl-sn-glycero-3-phosphoglycerol (n-C18:1) + H2O => Glycerophosphoglycerol + H+ + octadecenoate (n-C18:1)  (cytosol)
   Genes: WP_000487685.1 or SPC_RS20260

198. Serine-phosphoethanolamine ethanolaminephosphohydrolase
   H2O + Serine phosphoethanolamine <=> O-phosphonatoethanaminium(1-) + H+ + L-serine  (cytosol)
   Genes: SPC_RS16170

199. Phosphoethanolamine Cytidyltransferase, EC 2.7.7.14
   CTP + O-phosphonatoethanaminium(1-) + H+ => CDP-ethanolamine(1-) + Diphosphate  (cytosol)
   Genes: SPC_RS03245

200. Alkyl Acylglycerol Phosphoethanolamine Transferase
   1-alkyl 2-acylglycerol + CDP-ethanolamine(1-) + H+ => 1-alkyl 2-acylglycerol 3-phosphoethanolamine + CMP + H2O  (cytosol)
   Genes: SPC_RS00630 or WP_000964140.1

201. S-Adenosyl-L-Methionine:Ethanolamine-Phosphate N-Methyltransferase, EC 2.1.1.103
   S-Adenosyl-L-methionine + O-phosphonatoethanaminium(1-) <=> N-methylethanolaminium phosphate(1-) + S-Adenosyl-L-homocysteine + H+  (cytosol)
   Genes: WP_000138959.1

202. CTP:N-methylethanolamine-phosphate cytidylyltransferase
   N-methylethanolaminium phosphate(1-) + CTP + H+ <=> CDP-N-methylethanolamine + Diphosphate  (cytosol)
   Genes: WP_000741645.1 or SPC_RS14835

Subsystem: Glycerophospholipid metabolism